UTP and CTP dephosphorylation II in Acutalibacter muris
Subsystem of KB18 (AGStecher/OMM12-Resource), a genome-scale metabolic model of Acutalibacter muris. It holds 3 reactions and 11 genes.

1. ATP phosphohydrolase (protein-secreting) (rxn00062_c0), EC 7.1.2.2, 3.6.3.14
   H2O + ATP -> H+ + ADP + Phosphate  (cytosol)
   Genes: ((QQR28727_1 or QQR28768_1) and QQR28766_1) or QQR28813_1 or QQR28826_1 or QQR29361_1 or QQR30650_1 or QQR31543_1 or QQR31797_1 or QQR32086_1
   KEGG R00086; MetaNetX MNXR96131

2. UTP:ammonia ligase(ADP-forming) (rxn00410_c0), EC 6.3.4.2
   ATP + NH3 + UTP -> 2 H+ + ADP + Phosphate + CTP  (cytosol)
   Genes: QQR30788_1
   KEGG R00571; MetaNetX MNXR96944

3. UTP:L-glutamine amido-ligase (ADP-forming) (rxn00412_c0), EC 6.3.4.2
   H2O + ATP + L-Glutamine + UTP -> 2 H+ + ADP + Phosphate + L-Glutamate + CTP  (cytosol)
   Genes: QQR30788_1
   KEGG R00573; MetaNetX MNXR96945

Genes: QQR28727_1, QQR28768_1, QQR28766_1, QQR28813_1, QQR28826_1, QQR29361_1, QQR30650_1, QQR31543_1, QQR31797_1, QQR32086_1, QQR30788_1